4 hydroxyphenylacetate catabolism in Limosilactobacillus reuteri
Subsystem of Lreu (Lactobacillus_reuteri_MM41A_GEM), a genome-scale metabolic model of Limosilactobacillus reuteri. It holds 6 reactions and 2 genes.
The model file names no subsystems; reactions are grouped by the subsystem or pathway that their identifiers have in BiGG, VMH, KEGG or MetaCyc, so a group may be only a fragment of its pathway.

1. 3 4 dihydroxyphenylacetate 2 3 dioxygenase (DHPDO), EC 1.13.11.15
   3-4-Dihydroxyphenylacetate + O2 => 2-Hydroxy-5-carboxymethylmuconate-Semialdehyde + H+  (cytosol)

2. 4 carboxy 2 hydroxymuconate 6 semialdehyde dehydrogenase (CMCMSAD), EC 1.1.1.312, 1.2.1.60
   2-Hydroxy-5-carboxymethylmuconate-Semialdehyde + H2O + NAD+ => 5-Carboxymethyl-2-hydroxymuconate + 2 H+ + NADH  (cytosol)

3. 5 carboxymethyl 2 hydroxymuconate delta isomerase (CMHMI), EC 5.3.3.10
   5-Carboxymethyl-2-hydroxymuconate => 5-Carboxy-2-oxohept-3-enedioate  (cytosol)

4. 5 carboxy 2 oxohept 3 enedioate decarboxylation (OPTCCL)
   5-Carboxy-2-oxohept-3-enedioate + H+ => 2-Hydroxyhepta-2-4-dienedioate + CO2  (cytosol)

5. 2hh24dd hydratase (2HH24DDH)
   2-Hydroxyhepta-2-4-dienedioate + H2O => 4-Hydroxy-2-ketopimelate  (cytosol)
   Genes: G_MBLCLPDI_00170

6. 4h2kpi Lyase (4H2KPILY), EC 4.1.2.52
   4-Hydroxy-2-ketopimelate => pyruvate + Succinic semialdehyde  (cytosol)
   Genes: G_MBLCLPDI_00172

Genes: G_MBLCLPDI_00170, G_MBLCLPDI_00172